Path2Models BMID000000140962: Ascorbate and aldarate metabolism
Organism: Geobacter uraniireducens (strain Rf4)
3 reactions and 4 genes.
The model assigns no subsystems; reactions are grouped by the KEGG pathway of their KEGG reaction, so a group may be only a fragment of its pathway. Arrows are two-way because the pipeline did not curate directions.

1. 2,5-dioxopentanoate:NADP+ 5-oxidoreductase (MNXR5727_i), EC 1.2.1.-, 1.2.1.26, 1.2.1.3
   H2O + NADP(+) + 2,5-dioxopentanoate <=> 2 H(+) + 2-oxoglutarate + NADPH  (intracellular)
   Genes: Gura_3314
   KEGG R00264

2. UDP-glucose:NAD+ 6-oxidoreductase (MNXR24865_i), EC 1.1.1.22
   H2O + UDP-D-glucose(2-) + 2 NAD(+) <=> 3 H(+) + 2 NADH(2-) + UDP-alpha-D-glucuronate(3-)  (intracellular)
   Genes: Gura_2308 or MetaCyc_GI6A_1694_MONOMER or MetaCyc_GI6A_2345_MONOMER
   KEGG R00286

3. D-Glucuronolactone:NAD+ oxidoreductase (MNXR31570_i), EC 1.2.1.3
   3 H(+) + NADH(2-) + D-glucarate <=> D-glucurono-6,3-lactone + 2 H2O + NAD(+)  (intracellular)
   Genes: Gura_3314
   KEGG R02957

Genes: Gura_2308, MetaCyc_GI6A_1694_MONOMER, MetaCyc_GI6A_2345_MONOMER, Gura_3314